One subsystem of AGORA2 Blautia torques ERR2221100, a genome-scale metabolic model of Blautia torques ERR2221100, version 2.01: 17 reactions and 15 genes.

reaction | equation | compartment | EC | gene rule | PMID
S-adenosylhomocysteine nucleosidase reversible | S-Adenosyl-L-homocysteine + H2O <-> Adenine + S-Ribosyl-L-homocysteine | cytosol | 3.2.2.9 | (ERR2221100.contigs.RAST.CDS.672 or ERR2221100.contigs.RAST.CDS.2268) and (ERR2221100.contigs.RAST.CDS.672 or ERR2221100.contigs.RAST.CDS.2268) | -
S-ribosylhomocysteine cleavage enzyme | S-Ribosyl-L-homocysteine -> 4,5-dihydroxy-2,3-pentanedione + L-homocysteine | cytosol | 4.4.1.21 | ERR2221100.contigs.RAST.CDS.1924 | -
O-Acetyl-L-homoserine acetate-lyase | O-Acetyl-L-homoserine + Reduced thioredoxin + thiosulfate(2-) <-> Acetate + H+ + L-homocysteine + Sulfite + Oxidized thioredoxin | cytosol | 2.5.1.49 | ERR2221100.contigs.RAST.CDS.1236 or ERR2221100.contigs.RAST.CDS.2643 | -
cysteine synthase (Thiosulfate) | O-Acetyl-L-serine + Reduced thioredoxin + thiosulfate(2-) <-> Acetate + L-cysteine + H+ + Sulfite + Oxidized thioredoxin | cytosol | 2.5.1.47 | ERR2221100.contigs.RAST.CDS.2644 | -
Cysteine Desulfhydrase | L-cysteine + H2O -> Hydrogen sulfide + Ammonium + Pyruvate | cytosol | 4.4.1.1 | ERR2221100.contigs.RAST.CDS.2640 | -
O-acetylhomoserine (thiol)-lyase | O-Acetyl-L-homoserine + Hydrogen sulfide -> Acetate + H+ + L-homocysteine | cytosol | 2.5.1.49 | ERR2221100.contigs.RAST.CDS.1236 or ERR2221100.contigs.RAST.CDS.2643 | -
5-MethyltetrahydrofolateL-homocysteine S-methyltransferase | 5-Methyltetrahydrofolate + L-homocysteine <-> H+ + L-methionine + 5,6,7,8-Tetrahydrofolate | cytosol | 2.1.1.13 | ERR2221100.contigs.RAST.CDS.763 or ERR2221100.contigs.RAST.CDS.764 | -
Methionine Adenosyltransferase | ATP + H2O + L-methionine -> S-Adenosyl-L-methionine + phosphate + Diphosphate | cytosol | 2.5.1.6 | ERR2221100.contigs.RAST.CDS.1529 | -
cysteine synthase | O-Acetyl-L-serine + Hydrogen sulfide -> Acetate + L-cysteine + H+ | cytosol | 2.5.1.47 | ERR2221100.contigs.RAST.CDS.2644 | -
O-Acetyl-L-homoserine succinate-lyase (adding cysteine) | O-Acetyl-L-homoserine + L-cysteine -> Acetate + L-cystathionine + H+ | cytosol | 2.5.1.48 | ERR2221100.contigs.RAST.CDS.2641 | -
cystathionine b-lyase | L-cystathionine + H2O -> L-homocysteine + Ammonium + Pyruvate | cytosol | 4.4.1.8 | ERR2221100.contigs.RAST.CDS.2640 | -
O-succinylhomoserine lyase reversible | L-cysteine + O-Succinyl-L-homoserine <-> L-cystathionine + H+ + Succinate | cytosol | 4.2.99.9 | ERR2221100.contigs.RAST.CDS.2641 | -
O-succinylhomoserine lyase (H2S), irreversible | Hydrogen sulfide + O-Succinyl-L-homoserine -> H+ + L-homocysteine + Succinate | cytosol | 4.2.99.9 | ERR2221100.contigs.RAST.CDS.2643 or ERR2221100.contigs.RAST.CDS.1236 | -
homoserine O-succinyltransferase | L-homoserine + Succinyl-CoA -> CoA + O-Succinyl-L-homoserine | cytosol | 2.3.1.46 | ERR2221100.contigs.RAST.CDS.2200 | -
O-succinylhomoserine lyase (elimination) | H2O + O-Succinyl-L-homoserine -> 2-Oxobutanoate + H+ + Ammonium + Succinate | cytosol | - | ERR2221100.contigs.RAST.CDS.2641 | -
Serine acetyltransferase (EC 2.3.1.30) | Acetyl-CoA + L-serine -> O-Acetyl-L-serine + CoA | cytosol | 2.3.1.30 | ERR2221100.contigs.RAST.CDS.2218 | -
L-Serine Ammonia-Lyase Ec:4.3.1.17 | L-serine -> Ammonium + Pyruvate | cytosol | 4.3.1.17 | ERR2221100.contigs.RAST.CDS.1752 and ERR2221100.contigs.RAST.CDS.1751 | -

Subsystem: Methionine and cysteine metabolism